SRR9220022.asm1 (Gibbons-Lab/2021_microbiome_course_data): Amino Acid Metabolism
Organism: an organism or community that the file does not name
59 reactions and 32 genes.
The model file names no subsystems; reactions are grouped by the subsystem or pathway that their identifiers have in BiGG, VMH, KEGG or MetaCyc, so a group may be only a fragment of its pathway.

reaction | equation | compartment | EC | gene rule | PMID
2-Acetolactate methylmutase | (S)-2-Acetolactate -> 2-Oxo-3-hydroxyisovalerate | cytosol | - | k141_1282_102 | -
(R)-2,3-Dihydroxy-3-methylbutanoate:NADP+ oxidoreductase | (R)-2,3-Dihydroxy-3-methylbutanoate + NADP+ <-> 2-Oxo-3-hydroxyisovalerate + H+ + NADPH | cytosol | - | k141_1282_102 | -
2 hydroxy 3 methylbutanoate dehydrogenase | 3-Methyl-2-oxobutanoate + H+ + NADH <-> 2 hydroxy 3 methyl butanoate + NAD+ | cytosol | - | k141_512_55 | -
2 hydroxy 3 methylpentanoate dehydrogenase | (S)-3-Methyl-2-oxopentanoate + H+ + NADH <-> 2 hydroxy 3 methyl pentanoate + NAD+ | cytosol | - | k141_512_55 | -
2 methylbutanal dehydrogenase acid forming | 2 methylbutyraldehyde + H2O + NAD+ <-> 2 methyl butanoic acid + 2 H+ + NADH | cytosol | - | - | -
Acetolactate synthase | (S)-2-Acetolactate + Thiamine diphosphate <-> Hydroxy ethyl Thiamin diphosphate + Pyruvate | cytosol | 2.2.1.6 | k141_1282_98 or k141_675_36 | -
O3-Acetyl-L-serine acetate-lyase (adding hydrogen sulfide) | O-Acetyl-L-serine + Reduced thioredoxin + Thiosulfate -> Acetate + L-Cysteine + Sulfite + Oxidized thioredoxin + H+ | cytosol | - | k141_882_21 | -
Aspartate transaminase | 2-Oxoglutarate + L-Cysteine -> L-Glutamate + Mercaptopyruvate | cytosol | - | k141_494_122 | -
Aminopeptidase | Ala L glu L + H2O <-> L-Alanine + L-Glutamate | cytosol | - | k141_1399_62 | -
L-alanine dehydrogenase | L-Alanine + H2O + NAD+ -> H+ + NADH + Ammonium + Pyruvate | cytosol | 1.4.1.1 | k141_1377_40 | -
Aminopeptidase | Ala-Gln + H2O <-> L-Alanine + L-Glutamine | cytosol | - | k141_1399_62 | -
Aminopeptidase | Ala L asp L + H2O <-> L-Alanine + L-Aspartate | cytosol | - | k141_1399_62 | -
Aminopeptidase | H2O + H+ + Met L ala L C8H16N2O3S <-> L-Alanine + L-Methionine | cytosol | - | k141_1399_62 | -
Aminopeptidase | Ala-L-Thr-L + H2O <-> L-Alanine + L-Threonine | cytosol | - | k141_1399_62 | -
Aminopeptidase | L-alanylglycine + H2O <-> L-Alanine + Glycine | cytosol | - | k141_1399_62 | -
Aminopeptidase | Ala-Leu + H2O <-> L-Alanine + L-Leucine | cytosol | - | k141_1399_62 | -
Aminopeptidase | Ala-His + H2O <-> L-Alanine + L-Histidine | cytosol | - | k141_1399_62 | -
Gly-Leu aminopeptidase | Gly-Leu + H2O <-> Glycine + L-Leucine + H+ | cytosol | - | k141_1399_62 | -
Aminopeptidase | Gly asn L + H2O <-> L-Asparagine + Glycine | cytosol | - | k141_1399_62 | -
Aminopeptidase | Gly asp L + H2O <-> L-Aspartate + Glycine | cytosol | - | k141_1399_62 | -
Argininosuccinate synthase, reversible | L-Aspartate + ATP + L-Citrulline -> AMP + N(omega)-(L-Arginino)succinate + Diphosphate + H+ | cytosol | - | k141_916_228 | -
L-Aspartate 2-oxoglutarate aminotransferase | L-Arogenate + Oxaloacetate <-> L-Aspartate + Prephenate + H+ | cytosol | - | k141_51_57 | -
Aminopeptidase | Gly-Gln + H2O <-> L-Glutamine + Glycine | cytosol | - | k141_1399_62 | -
Carbamoyl-phosphate synthase (glutamine-hydrolysing) | 2 ATP + L-Glutamine + H2O + Bicarbonate -> 2 ADP + Carbamoyl phosphate + L-Glutamate + 2 H+ + Phosphate | cytosol | - | k141_882_61 and k141_882_62 | -
Ornithine carbamoyltransferase | Carbamoyl phosphate + Ornithine <-> L-Citrulline + H+ + Phosphate | cytosol | - | k141_1502_44 | -
Aminopeptidase | Gly glu L + H2O <-> L-Glutamate + Glycine | cytosol | - | k141_1399_62 | -
Aminopeptidase | Gly-Met + H2O <-> Glycine + L-Methionine | cytosol | - | k141_1399_62 | -
Gly-Cys aminopeptidase | Gly-Cys + H2O <-> L-Cysteine + Glycine + H+ | cytosol | - | k141_1399_62 | -
Gly-Phe aminopeptidase | Gly-Phe + H2O <-> Glycine + L-Phenylalanine + H+ | cytosol | - | k141_1399_62 | -
Gly-Try aminopeptidase | Gly-Tyr + H2O <-> Glycine + L-Tyrosine + H+ | cytosol | - | k141_1399_62 | -
Phospho-threonine phosphatase | H2O + L-Threonine O-3-phosphate <-> Phosphate + L-Threonine | cytosol | - | k141_277_122 | -
Aminopeptidase | Gly pro L C7H12N2O3 + H2O -> Glycine + H+ + L-Proline | cytosol | - | k141_1399_62 | -
Aminopeptidase | H2O + Proline-histidine-glutamine tripeptide -> L-Glutamate + L-Histidine + L-Proline | cytosol | - | k141_1399_62 | -
Aminopeptidase | H2O + Lysine-glutamine-glycine tripeptide -> L-Glutamate + Glycine + L-Lysine | cytosol | - | k141_1399_62 | -
Aminopeptidase | Glycine-glycine-glutamine tripeptide + H2O -> L-Glutamine + 2 Glycine | cytosol | - | k141_1399_62 | -
Aminopeptidase | H2O + Serine-glutamine-glycine tripeptide -> L-Glutamate + Glycine + L-Serine | cytosol | - | k141_1399_62 | -
Aspartate-semialdehyde dehydrogenase | 4-Phospho-L-aspartate + NADPH + H+ <-> L-Aspartate 4-semialdehyde + NADP+ + Phosphate | cytosol | - | k141_608_101 | -
Carboxyspermidine dehydrogenase | L-Aspartate 4-semialdehyde + H+ + NADPH + Putrescine -> Carboxyspermidine + H2O + NADP+ | cytosol | 1.5.1.43 | k141_974_136 | -
Carboxynorspermidine decarboxylase | Carboxyspermidine + H+ -> CO2 + Spermidine | cytosol | 4.1.1.96 | k141_826_5 | -
Cystathionine gamma-lyase | O-Acetyl-L-serine + L-Homocysteine -> Acetate + L-Cystathionine + H+ | cytosol | - | k141_608_111 and k141_608_112 | -
3-deoxy-D-arabino-heptulosonate 7-phosphate synthetase | D-Erythrose 4-phosphate + H2O + Phosphoenolpyruvate -> 2-Dehydro-3-deoxy-D-arabino-heptonate 7-phosphate + Phosphate | cytosol | - | k141_533_65 | -
3-dehydroquinate synthase | 2-Dehydro-3-deoxy-D-arabino-heptonate 7-phosphate -> 3-Dehydroquinate + Phosphate | cytosol | - | k141_533_66 | -
Homocitrate synthase | Acetyl-CoA + 2-Oxoglutarate + H2O + 2 H+ -> CoA + 2 Hydroxybutane 1 2 4 tricarboxylate C7H7O7 | cytosol | - | k141_785_87 or k141_785_91 | -
3-isopropylmalate dehydrogenase | 3-Carboxy-2-hydroxy-4-methylpentanoate + NAD+ -> (2S)-2-isopropyl-3-oxosuccinate + H+ + NADH | cytosol | - | k141_785_86 | -
(2S)-2-isopropyl-3-oxosuccinate decarboxylation (spontaneous) | (2S)-2-isopropyl-3-oxosuccinate + H+ -> 4-Methyl-2-oxopentanoate + CO2 | cytosol | - | - | -
LL-diaminopimelate aminotransferase | LL-2,6-Diaminoheptanedioate + 2-Oxoglutarate -> L-Glutamate + H2O + H+ + 2,3,4,5-Tetrahydrodipicolinate | cytosol | 2.6.1.83 | k141_826_102 | -
L-Histidinol NAD oxidoreductase | L-Histidinol + NAD+ -> H+ + L-Histidinal + NADH | cytosol | - | k141_1314_151 | -
L-Histidinal NAD oxidoreductase | H2O + L-Histidinal + NAD+ -> 2 H+ + L-Histidine + NADH | cytosol | - | k141_1314_151 | -
Phosphoribosyl-ATP pyrophosphatase | H2O + 1-(5-Phosphoribosyl)-ATP -> Diphosphate + 1-(5-Phosphoribosyl)-AMP + H+ | cytosol | - | k141_80_28 | -
2 oxobutanoyl coa phosphotransacetylation | 2-Methylbutanoyl-CoA + Phosphate -> 2 methylbutanoyl p + CoA | cytosol | - | k141_512_26 | -
2 methylbutanoyl p acyl kinase | 2 methylbutanoyl p + ADP -> 2 methyl butanoic acid + ATP | cytosol | - | k141_170_21 | -
Isovaleryl coa phosphotransacetylation | Isovaleryl-CoA + Phosphate -> CoA + Isovaleryl phosphate | cytosol | - | k141_512_26 | -
Isovaleryl p acyl kinase | ADP + Isovaleryl phosphate -> 3 methylbutanoic acid + ATP | cytosol | - | k141_170_21 | -
Isobutyryl phosphotransacetylase | Isobutyryl-CoA + Phosphate -> CoA + Isobutyryl phosphate | cytosol | - | k141_512_26 | -
Isobutyryl p acyl kinase | ADP + Isobutyryl phosphate -> 2 methylpropanoic acid + ATP | cytosol | - | k141_170_21 | -
2 methylpropanoic acid transport H symport | 2 methylpropanoic acid [cytosol] + H+ [cytosol] <-> 2 methylpropanoic acid [extracellular space] + H+ [extracellular space] | several | - | - | -
Shikimate kinase | ATP + Shikimate -> ADP + Shikimate 5-phosphate + H+ | cytosol | - | k141_533_70 | -
3-phosphoshikimate 1-carboxyvinyltransferase | Phosphoenolpyruvate + Shikimate 5-phosphate <-> 5-O-(1-Carboxyvinyl)-3-phosphoshikimate + Phosphate | cytosol | - | k141_533_69 | -
Chorismate synthase | 5-O-(1-Carboxyvinyl)-3-phosphoshikimate -> Chorismate + Phosphate | cytosol | - | k141_533_67 | -